A KEGG organism pathway
Organism: Actinoplanes friuliensis (Prokaryotes > Bacteria > Actinomycetota > Actinoplanes) (part 3 of 9)
Genes are placed on KEGG's reference pathway by orthology. The organism may not use every step.

## Reaction sequence 37
1. Glycine + Lipoylprotein <=> [Protein]-S8-aminomethyldihydrolipoyllysine + CO2 (R03425, EC 1.4.4.2). Catalysed by glycine cleavage system P protein (glycine dehydrogenase): AFR_21195.
2. [Protein]-S8-aminomethyldihydrolipoyllysine + Tetrahydrofolate <=> Dihydrolipoylprotein + 5,10-Methylenetetrahydrofolate + Ammonia (R04125, EC 2.1.2.10). Catalysed by glycine cleavage system T protein (aminomethyltransferase): gcvT (AFR_09275).
3. Dihydrolipoylprotein <=> Lipoylprotein. Dihydrolipoylprotein + NAD+ <=> Lipoylprotein + NADH + H+ (R03815, EC 1.8.1.4). Catalysed by dihydrolipoyl dehydrogenase: AFR_09260, AFR_25210.
4. From the substrate of step 2: Glycine + Tetrahydrofolate <=> Ammonia + 5,10-Methylenetetrahydrofolate. Glycine + Tetrahydrofolate + NAD+ <=> 5,10-Methylenetetrahydrofolate + Ammonia + CO2 + NADH + H+ (R01221, EC 1.4.1.27). Catalysed by glycine cleavage system P protein (glycine dehydrogenase): AFR_21195; dihydrolipoyl dehydrogenase: AFR_09260, AFR_25210; glycine cleavage system T protein (aminomethyltransferase): gcvT; glycine cleavage system H protein: AFR_21080.

## Reaction sequence 38
1. D-Galactose <=> alpha-D-Galactose (R10619, EC 5.1.3.3). Catalysed by aldose 1-epimerase: AFR_02215.
2. alpha-D-Galactose <=> alpha-D-Galactose 1-phosphate. ATP + alpha-D-Galactose <=> ADP + alpha-D-Galactose 1-phosphate (R01092, EC 2.7.1.6). Catalysed by galactokinase: AFR_39635.
3. alpha-D-Galactose 1-phosphate + UDP-glucose <=> UDP-alpha-D-galactose + D-Glucose 1-phosphate. UDP-glucose + alpha-D-Galactose 1-phosphate <=> D-Glucose 1-phosphate + UDP-alpha-D-galactose (R00955, EC 2.7.7.12). Catalysed by UDPglucose--hexose-1-phosphate uridylyltransferase: AFR_05145, AFR_14975.
4. UDP-alpha-D-galactose <=> UDP-glucose. UDP-glucose <=> UDP-alpha-D-galactose (R00291, EC 5.1.3.2). Catalysed by UDP-glucose 4-epimerase: AFR_38935, AFR_39630, AFR_40220.

## Reaction sequence 39
1. 3-Methyl-2-oxobutanoic acid + Acetyl-CoA <=> alpha-Isopropylmalate. alpha-Isopropylmalate + CoA <=> Acetyl-CoA + 3-Methyl-2-oxobutanoic acid + H2O (R01213, EC 2.3.3.13). Catalysed by 2-isopropylmalate synthase: AFR_36835, AFR_41755.
2. alpha-Isopropylmalate => (2R,3S)-3-Isopropylmalate. alpha-Isopropylmalate <=> 2-Isopropylmaleate + H2O (R03968, EC 4.2.1.33). Catalysed by 3-isopropylmalate/(R)-2-methylmalate dehydratase large subunit: AFR_36695; 3-isopropylmalate/(R)-2-methylmalate dehydratase small subunit: AFR_36690. Then: (2R,3S)-3-Isopropylmalate <=> 2-Isopropylmaleate + H2O (R04001, EC 4.2.1.33). Catalysed by 3-isopropylmalate/(R)-2-methylmalate dehydratase large subunit: AFR_36695; 3-isopropylmalate/(R)-2-methylmalate dehydratase small subunit: AFR_36690.
3. (2R,3S)-3-Isopropylmalate <=> 4-Methyl-2-oxopentanoate. (2R,3S)-3-Isopropylmalate + NAD+ <=> (2S)-2-Isopropyl-3-oxosuccinate + NADH + H+ (R04426, EC 1.1.1.85). Catalysed by 3-isopropylmalate dehydrogenase: AFR_36860. Then: 4-Methyl-2-oxopentanoate + CO2 <=> (2S)-2-Isopropyl-3-oxosuccinate (R01652). Non-enzymatic.

## Reaction sequence 40
1. D-Glucose 1-phosphate <=> dTDP-glucose. dTTP + D-Glucose 1-phosphate <=> Diphosphate + dTDP-glucose (R02328, EC 2.7.7.24). Catalysed by glucose-1-phosphate thymidylyltransferase: AFR_16030.
2. dTDP-glucose <=> dTDP-4-oxo-6-deoxy-D-glucose. dTDP-glucose <=> dTDP-4-oxo-6-deoxy-D-glucose + H2O (R06513, EC 4.2.1.46). Catalysed by dTDP-glucose 4,6-dehydratase: AFR_16035, AFR_26395, AFR_42500.
3. dTDP-4-oxo-6-deoxy-D-glucose <=> dTDP-4-dehydro-beta-L-rhamnose (R06514, EC 5.1.3.13). Catalysed by dTDP-4-dehydrorhamnose 3,5-epimerase: AFR_16025.
4. dTDP-4-dehydro-beta-L-rhamnose <=> dTDP-L-rhamnose. dTDP-L-rhamnose + NADP+ <=> dTDP-4-dehydro-beta-L-rhamnose + NADPH + H+ (R02777, EC 1.1.1.133). Catalysed by dTDP-4-dehydrorhamnose reductase: AFR_16040, AFR_30800.

## Reaction sequence 41
1. Octanoyl-[acp] <=> [Lipoyl-carrier protein E2]-N6-octanoyl-L-lysine. Octanoyl-[acp] + Lipoyl-carrier protein E2 <=> [Lipoyl-carrier protein E2]-N6-octanoyl-L-lysine + Acyl-carrier protein (R12427, EC 2.3.1.181). Catalysed by lipoyl(octanoyl) transferase: AFR_09240.
2. [Lipoyl-carrier protein E2]-N6-octanoyl-L-lysine <=> Enzyme N6-(dihydrolipoyl)lysine. [Lipoyl-carrier protein E2]-N6-octanoyl-L-lysine + [Fe-S] cluster scaffold protein carrying a [4Fe-4S]2+ cluster + 2 S-Adenosyl-L-methionine + 2 Reduced [2Fe-2S] ferredoxin + 8 H+ <=> Enzyme N6-(dihydrolipoyl)lysine + [Fe-S] cluster scaffold protein + 2 Hydrogen sulfide + 4 Fe2+ + 2 L-Methionine + 2 5'-Deoxyadenosine + 2 Oxidized [2Fe-2S] ferredoxin (R12423, EC 2.8.1.8). Catalysed by lipoyl synthase: AFR_09225.
3. From the substrate of step 1: Octanoyl-[acp] <=> [Glycine cleavage system H]-N6-octanoyl-L-lysine. Octanoyl-[acp] + Glycine cleavage system H <=> [Glycine cleavage system H]-N6-octanoyl-L-lysine + Acyl-carrier protein (R12428, EC 2.3.1.181). Catalysed by lipoyl(octanoyl) transferase: AFR_09240.
4. [Glycine cleavage system H]-N6-octanoyl-L-lysine <=> Dihydrolipoylprotein. [Glycine cleavage system H]-N6-octanoyl-L-lysine + [Fe-S] cluster scaffold protein carrying a [4Fe-4S]2+ cluster + 2 S-Adenosyl-L-methionine + 2 Reduced [2Fe-2S] ferredoxin + 8 H+ <=> Dihydrolipoylprotein + [Fe-S] cluster scaffold protein + 2 Hydrogen sulfide + 4 Fe2+ + 2 L-Methionine + 2 5'-Deoxyadenosine + 2 Oxidized [2Fe-2S] ferredoxin (R12424, EC 2.8.1.8). Catalysed by lipoyl synthase: AFR_09225.

## Reaction sequence 42
1. L-Ornithine <=> L-Glutamate 5-semialdehyde. L-Ornithine + 2-Oxoglutarate <=> L-Glutamate 5-semialdehyde + L-Glutamate (R00667, EC 2.6.1.13). Catalysed by ornithine--oxo-acid transaminase: AFR_37875.
2. L-Glutamate 5-semialdehyde <=> (S)-1-Pyrroline-5-carboxylate. L-Glutamate 5-semialdehyde <=> (S)-1-Pyrroline-5-carboxylate + H2O (R03314). Non-enzymatic.
3. (S)-1-Pyrroline-5-carboxylate <=> L-Proline. L-Proline + NAD+ <=> (S)-1-Pyrroline-5-carboxylate + NADH + H+ (R01248, EC 1.5.1.2). Catalysed by pyrroline-5-carboxylate reductase: AFR_09630. Alternatively: L-Proline + NADP+ <=> (S)-1-Pyrroline-5-carboxylate + NADPH + H+ (R01251, EC 1.5.1.2). Catalysed by pyrroline-5-carboxylate reductase: AFR_09630.
4. L-Proline <=> (S)-1-Pyrroline-5-carboxylate. L-Proline + Quinone <=> (S)-1-Pyrroline-5-carboxylate + Hydroquinone (R01253, EC 1.5.5.2). Catalysed by proline dehydrogenase: AFR_40230.

## Reaction sequence 43
1. Dimethylallyl diphosphate + Isopentenyl diphosphate <=> Geranyl diphosphate. Dimethylallyl diphosphate + Isopentenyl diphosphate <=> Diphosphate + Geranyl diphosphate (R01658, EC 2.5.1.1). Catalysed by geranylgeranyl diphosphate synthase, type I: AFR_00890, AFR_09720, AFR_22635.
2. Geranyl diphosphate + Isopentenyl diphosphate <=> trans,trans-Farnesyl diphosphate. Geranyl diphosphate + Isopentenyl diphosphate <=> Diphosphate + trans,trans-Farnesyl diphosphate (R02003, EC 2.5.1.10). Catalysed by geranylgeranyl diphosphate synthase, type I: AFR_00890, AFR_09720, AFR_22635.
3. trans,trans-Farnesyl diphosphate + Isopentenyl diphosphate <=> Geranylgeranyl diphosphate. trans,trans-Farnesyl diphosphate + Isopentenyl diphosphate <=> Diphosphate + Geranylgeranyl diphosphate (R02061, EC 2.5.1.29). Catalysed by geranylgeranyl diphosphate synthase, type I: AFR_00890, AFR_09720, AFR_22635.

## Reaction sequence 44
1. L-Arginine <=> L-Ornithine. L-Arginine + H2O <=> L-Ornithine + Urea (R00551, EC 3.5.3.1). Catalysed by arginase: AFR_15810. Alternatively: Reaction R13308 (AFR_37870, AFR_42610), as in step 6 of reaction sequence 25.
2. L-Ornithine <=> Putrescine. L-Ornithine <=> Putrescine + CO2 (R00670, EC 4.1.1.17). Catalysed by ornithine decarboxylase: AFR_24150, AFR_33705.

## Reaction sequence 45
1. L-Glutamate <=> L-Glutamyl 5-phosphate. ATP + L-Glutamate <=> ADP + L-Glutamyl 5-phosphate (R00239, EC 2.7.2.11). Catalysed by glutamate 5-kinase: AFR_04160.
2. L-Glutamyl 5-phosphate <=> L-Glutamate 5-semialdehyde. L-Glutamate 5-semialdehyde + Orthophosphate + NADP+ <=> L-Glutamyl 5-phosphate + NADPH + H+ (R03313, EC 1.2.1.41). Catalysed by glutamate-5-semialdehyde dehydrogenase: proA (AFR_04155).
3. L-Glutamate 5-semialdehyde <=> (S)-1-Pyrroline-5-carboxylate. L-Glutamate 5-semialdehyde <=> (S)-1-Pyrroline-5-carboxylate + H2O (R03314). Non-enzymatic.
4. (S)-1-Pyrroline-5-carboxylate <=> L-Proline. Reaction R01251 (AFR_09630), as in step 3 of reaction sequence 42.

## Reaction sequence 46
1. Pyruvate + Thiamin diphosphate => 2-(alpha-Hydroxyethyl)thiamine diphosphate. Pyruvate + Thiamin diphosphate <=> 2-(alpha-Hydroxyethyl)thiamine diphosphate + CO2 (R00014, EC 1.2.4.1, 2.2.1.6). Catalysed by pyruvate dehydrogenase E1 component: aceE (AFR_08765); acetolactate synthase I/II/III large subunit: AFR_15705, AFR_36895; acetolactate synthase I/III small subunit: ilvH.
2. 2-(alpha-Hydroxyethyl)thiamine diphosphate + Enzyme N6-(lipoyl)lysine <=> [Dihydrolipoyllysine-residue acetyltransferase] S-acetyldihydrolipoyllysine + Thiamin diphosphate (R03270, EC 1.2.4.1). Catalysed by pyruvate dehydrogenase E1 component: aceE.
3. [Dihydrolipoyllysine-residue acetyltransferase] S-acetyldihydrolipoyllysine => Acetyl-CoA + Enzyme N6-(dihydrolipoyl)lysine. Acetyl-CoA + Enzyme N6-(dihydrolipoyl)lysine <=> CoA + [Dihydrolipoyllysine-residue acetyltransferase] S-acetyldihydrolipoyllysine (R02569, EC 2.3.1.12). Catalysed by pyruvate dehydrogenase E2 component (dihydrolipoyllysine-residue acetyltransferase): AFR_09255.
- Alternative to steps 1-3: Pyruvate <=> Acetyl-CoA. Pyruvate + CoA + NAD+ <=> Acetyl-CoA + CO2 + NADH + H+ (R00209, EC 1.2.1.104). Catalysed by pyruvate dehydrogenase E1 component: aceE; dihydrolipoyl dehydrogenase: AFR_09260, AFR_25210; pyruvate dehydrogenase E2 component (dihydrolipoyllysine-residue acetyltransferase): AFR_09255. Alternatively: 2 Reduced ferredoxin + Acetyl-CoA + CO2 + 2 H+ <=> 2 Oxidized ferredoxin + Pyruvate + CoA (R01196, EC 1.2.7.11). Catalysed by 2-oxoglutarate/2-oxoacid ferredoxin oxidoreductase subunit alpha: AFR_40125; 2-oxoglutarate/2-oxoacid ferredoxin oxidoreductase subunit beta: AFR_40130.
4. Enzyme N6-(dihydrolipoyl)lysine <=> Enzyme N6-(lipoyl)lysine. Reaction R07618 (AFR_09260, AFR_25210), as in step 6 of reaction sequence 1.

## Reaction sequence 47
1. Phosphatidylethanolamine <=> Phosphatidyl-N-methylethanolamine. S-Adenosyl-L-methionine + Phosphatidylethanolamine <=> S-Adenosyl-L-homocysteine + Phosphatidyl-N-methylethanolamine (R02056, EC 2.1.1.17). Catalysed by phosphatidylethanolamine/phosphatidyl-N-methylethanolamine N-methyltransferase: AFR_15230.
2. Phosphatidyl-N-methylethanolamine <=> Phosphatidyl-N-dimethylethanolamine. S-Adenosyl-L-methionine + Phosphatidyl-N-methylethanolamine <=> S-Adenosyl-L-homocysteine + Phosphatidyl-N-dimethylethanolamine (R03424, EC 2.1.1.71). Catalysed by phosphatidylethanolamine/phosphatidyl-N-methylethanolamine N-methyltransferase: AFR_15230.
3. Phosphatidyl-N-dimethylethanolamine <=> Phosphatidylcholine. S-Adenosyl-L-methionine + Phosphatidyl-N-dimethylethanolamine <=> S-Adenosyl-L-homocysteine + Phosphatidylcholine (R01320, EC 2.1.1.71). Catalysed by phosphatidylethanolamine/phosphatidyl-N-methylethanolamine N-methyltransferase: AFR_15230.

## Reaction sequence 48
1. Phosphatidate <=> CDP-diacylglycerol. CTP + Phosphatidate <=> Diphosphate + CDP-diacylglycerol (R01799, EC 2.7.7.41). Catalysed by phosphatidate cytidylyltransferase: AFR_36200.
2. CDP-diacylglycerol <=> Phosphatidylserine. CDP-diacylglycerol + L-Serine <=> CMP + Phosphatidylserine (R01800, EC 2.7.8.8). Catalysed by CDP-diacylglycerol---serine O-phosphatidyltransferase: AFR_05000.
3. Phosphatidylserine <=> Phosphatidylethanolamine. Phosphatidylserine <=> Phosphatidylethanolamine + CO2 (R02055, EC 4.1.1.65). Catalysed by phosphatidylserine decarboxylase: AFR_05005.

## Reaction sequence 49
1. D-Fructose 6-phosphate <=> D-Mannose 6-phosphate. D-Mannose 6-phosphate <=> D-Fructose 6-phosphate (R00772, EC 5.3.1.8). Catalysed by mannose-6-phosphate isomerase: AFR_05735, AFR_17175; glucose/mannose-6-phosphate isomerase: AFR_05725.
2. D-Mannose 6-phosphate <=> D-Mannose 1-phosphate (R01818, EC 5.4.2.8). Catalysed by phosphomannomutase: AFR_05715, AFR_39470.
3. D-Mannose 1-phosphate <=> GDP-mannose. GTP + D-Mannose 1-phosphate <=> Diphosphate + GDP-mannose (R00885, EC 2.7.7.13). Catalysed by mannose-1-phosphate guanylyltransferase: AFR_05635.

## Reaction sequence 50 (genes listed for only part of it)
1. Putrescine <=> N-Acetylputrescine. Reaction R01156. No gene is listed for this step.
2. N-Acetylputrescine <=> N4-Acetylaminobutanal. N-Acetylputrescine + H2O + Oxygen <=> N4-Acetylaminobutanal + Ammonia + Hydrogen peroxide (R04025, EC 1.4.3.4). Catalysed by monoamine oxidase: AFR_18170.
3. N4-Acetylaminobutanal <=> 4-Acetamidobutanoate. N4-Acetylaminobutanal + NAD+ + H2O <=> 4-Acetamidobutanoate + NADH + H+ (R05050, EC 1.2.1.3). Catalysed by aldehyde dehydrogenase (NAD+): AFR_38975, AFR_39505.
4. 4-Acetamidobutanoate <=> 4-Aminobutanoate. Reaction R01987. No gene is listed for this step.

## Reaction sequence 51
1. Acetyl-CoA <=> Acetyl phosphate. Acetyl-CoA + Orthophosphate <=> CoA + Acetyl phosphate (R00230, EC 2.3.1.8). Catalysed by phosphate acetyltransferase: AFR_37995.
2. Acetyl phosphate <=> Acetate. ATP + Acetate <=> ADP + Acetyl phosphate (R00315, EC 2.7.2.1). Catalysed by acetate kinase: AFR_38000.

## Reaction sequence 52
1. Starch <=> D-Glucose 1-phosphate. Starch + Orthophosphate <=> Amylose + D-Glucose 1-phosphate (R02111, EC 2.4.1.1). Catalysed by glycogen phosphorylase: AFR_23980; 4-alpha-glucanotransferase: AFR_38210; pullulanase: AFR_10940.
2. D-Glucose 1-phosphate <=> D-Glucose 6-phosphate (R08639, EC 5.4.2.2). Catalysed by phosphoglucomutase: AFR_24840.

## Reaction sequence 53 (genes listed for only part of it)
1. Palmitoyl-CoA <=> trans-Hexadec-2-enoyl-CoA. Palmitoyl-CoA + FAD <=> trans-Hexadec-2-enoyl-CoA + FADH2 (R01279, EC 1.3.3.6, 1.3.8.7). Catalysed by acyl-CoA oxidase: AFR_23290; acyl-CoA dehydrogenase: AFR_23160, AFR_38900, AFR_38985.
2. trans-Hexadec-2-enoyl-CoA <=> (S)-3-Hydroxyhexadecanoyl-CoA. (S)-3-Hydroxyhexadecanoyl-CoA <=> trans-Hexadec-2-enoyl-CoA + H2O (R04738, EC 4.2.1.17). Catalysed by enoyl-CoA hydratase: AFR_37065.
3. (S)-3-Hydroxyhexadecanoyl-CoA <=> 3-Oxopalmitoyl-CoA. Reaction R04737. No gene is listed for this step.
4. 3-Oxopalmitoyl-CoA <=> Tetradecanoyl-CoA + Acetyl-CoA. Tetradecanoyl-CoA + Acetyl-CoA <=> CoA + 3-Oxopalmitoyl-CoA (R03991, EC 2.3.1.16). Catalysed by acetyl-CoA acyltransferase: AFR_19520, AFR_35200, AFR_42355.
5. Tetradecanoyl-CoA <=> trans-Tetradec-2-enoyl-CoA. Tetradecanoyl-CoA + FAD <=> trans-Tetradec-2-enoyl-CoA + FADH2 (R03990, EC 1.3.3.6, 1.3.8.7). Catalysed by acyl-CoA oxidase: AFR_23290; acyl-CoA dehydrogenase: AFR_23160, AFR_38900, AFR_38985.
6. trans-Tetradec-2-enoyl-CoA <=> (S)-3-Hydroxytetradecanoyl-CoA. (S)-3-Hydroxytetradecanoyl-CoA <=> trans-Tetradec-2-enoyl-CoA + H2O (R04740, EC 4.2.1.17). Catalysed by enoyl-CoA hydratase: AFR_37065.
7. (S)-3-Hydroxytetradecanoyl-CoA <=> 3-Oxotetradecanoyl-CoA. Reaction R04739. No gene is listed for this step.
8. 3-Oxotetradecanoyl-CoA <=> Lauroyl-CoA + Acetyl-CoA. Lauroyl-CoA + Acetyl-CoA <=> CoA + 3-Oxotetradecanoyl-CoA (R03858, EC 2.3.1.16). Catalysed by acetyl-CoA acyltransferase: AFR_19520, AFR_35200, AFR_42355.
9. Lauroyl-CoA <=> 2-trans-Dodecenoyl-CoA. Lauroyl-CoA + FAD <=> 2-trans-Dodecenoyl-CoA + FADH2 (R03857, EC 1.3.3.6, 1.3.8.7). Catalysed by acyl-CoA oxidase: AFR_23290; acyl-CoA dehydrogenase: AFR_23160, AFR_38900, AFR_38985.
10. 2-trans-Dodecenoyl-CoA <=> (S)-3-Hydroxydodecanoyl-CoA. (S)-3-Hydroxydodecanoyl-CoA <=> 2-trans-Dodecenoyl-CoA + H2O (R04170, EC 4.2.1.17). Catalysed by enoyl-CoA hydratase: AFR_37065.
11. (S)-3-Hydroxydodecanoyl-CoA <=> 3-Oxododecanoyl-CoA. Reaction R04741. No gene is listed for this step.
12. 3-Oxododecanoyl-CoA <=> Decanoyl-CoA + Acetyl-CoA. Decanoyl-CoA + Acetyl-CoA <=> CoA + 3-Oxododecanoyl-CoA (R04742, EC 2.3.1.16). Catalysed by acetyl-CoA acyltransferase: AFR_19520, AFR_35200, AFR_42355.
13. Decanoyl-CoA <=> trans-Dec-2-enoyl-CoA. Decanoyl-CoA + FAD <=> trans-Dec-2-enoyl-CoA + FADH2 (R04754, EC 1.3.3.6, 1.3.8.7). Catalysed by acyl-CoA oxidase: AFR_23290; acyl-CoA dehydrogenase: AFR_23160, AFR_38900, AFR_38985.
14. trans-Dec-2-enoyl-CoA <=> (S)-Hydroxydecanoyl-CoA. (S)-Hydroxydecanoyl-CoA <=> trans-Dec-2-enoyl-CoA + H2O (R04744, EC 4.2.1.17). Catalysed by enoyl-CoA hydratase: AFR_37065.
15. (S)-Hydroxydecanoyl-CoA <=> 3-Oxodecanoyl-CoA. Reaction R04743. No gene is listed for this step.
16. 3-Oxodecanoyl-CoA <=> Octanoyl-CoA + Acetyl-CoA. Octanoyl-CoA + Acetyl-CoA <=> CoA + 3-Oxodecanoyl-CoA (R03778, EC 2.3.1.16). Catalysed by acetyl-CoA acyltransferase: AFR_19520, AFR_35200, AFR_42355.
17. Octanoyl-CoA <=> trans-Oct-2-enoyl-CoA. Octanoyl-CoA + FAD <=> trans-Oct-2-enoyl-CoA + FADH2 (R03777, EC 1.3.3.6, 1.3.8.7). Catalysed by acyl-CoA oxidase: AFR_23290; acyl-CoA dehydrogenase: AFR_23160, AFR_38900, AFR_38985.
18. trans-Oct-2-enoyl-CoA <=> (S)-3-Hydroxyoctanoyl-CoA. (S)-3-Hydroxyoctanoyl-CoA <=> trans-Oct-2-enoyl-CoA + H2O (R04746, EC 4.2.1.17). Catalysed by enoyl-CoA hydratase: AFR_37065.
19. (S)-3-Hydroxyoctanoyl-CoA <=> 3-Oxooctanoyl-CoA. Reaction R04745. No gene is listed for this step.
20. 3-Oxooctanoyl-CoA <=> Hexanoyl-CoA + Acetyl-CoA. Hexanoyl-CoA + Acetyl-CoA <=> CoA + 3-Oxooctanoyl-CoA (R04747, EC 2.3.1.16). Catalysed by acetyl-CoA acyltransferase: AFR_19520, AFR_35200, AFR_42355.
21. Hexanoyl-CoA <=> trans-Hex-2-enoyl-CoA. Hexanoyl-CoA + FAD <=> trans-Hex-2-enoyl-CoA + FADH2 (R04751, EC 1.3.3.6, 1.3.8.7). Catalysed by acyl-CoA oxidase: AFR_23290; acyl-CoA dehydrogenase: AFR_23160, AFR_38900, AFR_38985.
22. trans-Hex-2-enoyl-CoA <=> (S)-Hydroxyhexanoyl-CoA. (S)-Hydroxyhexanoyl-CoA <=> trans-Hex-2-enoyl-CoA + H2O (R04749, EC 4.2.1.17). Catalysed by enoyl-CoA hydratase: AFR_37065.
23. (S)-Hydroxyhexanoyl-CoA <=> 3-Oxohexanoyl-CoA. Reaction R04748. No gene is listed for this step.
24. 3-Oxohexanoyl-CoA <=> Butanoyl-CoA + Acetyl-CoA. Acetyl-CoA + Butanoyl-CoA <=> CoA + 3-Oxohexanoyl-CoA (R01177, EC 2.3.1.16, 2.3.1.9). Catalysed by acetyl-CoA C-acetyltransferase: AFR_05410, AFR_37210; acetyl-CoA acyltransferase: AFR_19520, AFR_35200, AFR_42355.
25. Butanoyl-CoA <=> Crotonoyl-CoA. Butanoyl-CoA + FAD <=> FADH2 + Crotonoyl-CoA (R01175, EC 1.3.3.6, 1.3.8.7). Catalysed by acyl-CoA oxidase: AFR_23290; acyl-CoA dehydrogenase: AFR_23160, AFR_38900, AFR_38985.
26. Crotonoyl-CoA <=> (S)-3-Hydroxybutanoyl-CoA. (S)-3-Hydroxybutanoyl-CoA <=> Crotonoyl-CoA + H2O (R03026, EC 4.2.1.150, 4.2.1.17). Catalysed by enoyl-CoA hydratase: AFR_37065; short-chain-enoyl-CoA hydratase: AFR_20800.
27. (S)-3-Hydroxybutanoyl-CoA <=> Acetoacetyl-CoA. Reaction R01975. No gene is listed for this step.
28. Acetoacetyl-CoA <=> Acetyl-CoA. 2 Acetyl-CoA <=> CoA + Acetoacetyl-CoA (R00238, EC 2.3.1.16, 2.3.1.9). Catalysed by acetyl-CoA C-acetyltransferase: AFR_05410, AFR_37210; acetyl-CoA acyltransferase: AFR_19520, AFR_35200, AFR_42355.

## Reaction sequence 54 (genes listed for only part of it)
1. Acetyl-CoA <=> Pyruvate. Reaction R01196 (AFR_40125, AFR_40130), as in the alternative to steps 1-3 of reaction sequence 46.
2. Pyruvate <=> Phosphoenolpyruvate. ATP + Pyruvate + Orthophosphate <=> AMP + Phosphoenolpyruvate + Diphosphate (R00206, EC 2.7.9.1). Catalysed by pyruvate, orthophosphate dikinase: AFR_33180.
3. Phosphoenolpyruvate <=> Oxaloacetate. Orthophosphate + Oxaloacetate <=> H2O + Phosphoenolpyruvate + CO2 (R00345, EC 4.1.1.31). Catalysed by phosphoenolpyruvate carboxylase: AFR_05255.
4. Oxaloacetate <=> (S)-Malate. Reaction R00342 (AFR_05125), as in step 10 of reaction sequence 1.
5. (S)-Malate <=> Fumarate. Reaction R01082 (AFR_41135, fumC1, fumC2), as in step 9 of reaction sequence 1.
6. Fumarate <=> Succinate. Reaction R02164 (sdhA, AFR_09790, AFR_38825, AFR_09800), as in step 8 of reaction sequence 1.
7. Succinate <=> Succinyl-CoA. Reaction R00405 (AFR_05095, sucC), as in step 7 of reaction sequence 1.
8. Succinyl-CoA <=> 2-Oxoglutarate. Reaction R01197 (AFR_40125, AFR_40130), as in the alternative to steps 4-5 of reaction sequence 1.
9. 2-Oxoglutarate <=> Isocitrate. Reaction R00267 (AFR_05140), as in step 3 of reaction sequence 1.
10. Isocitrate <=> cis-Aconitate. Reaction R01900 (AFR_10930), as in step 2 of reaction sequence 1.
11. cis-Aconitate <=> Citrate. Reaction R01325 (AFR_10930), as in step 2 of reaction sequence 1.
12. Citrate <=> (3S)-Citryl-CoA. Reaction R01322. No gene is listed for this step.
13. (3S)-Citryl-CoA <=> Oxaloacetate + Acetyl-CoA. Reaction R00354. No gene is listed for this step.

## Reaction sequence 55
1. Uroporphyrinogen III <=> Precorrin 2. Reaction R03194 (AFR_07370, AFR_40170), as in step 6 of reaction sequence 15.
2. Precorrin 2 <=> Precorrin 3A. S-Adenosyl-L-methionine + Precorrin 2 <=> S-Adenosyl-L-homocysteine + Precorrin 3A + H+ (R03948, EC 2.1.1.130). Catalysed by precorrin-2 C20-methyltransferase / precorrin-3B C17-methyltransferase: AFR_33990.
3. Precorrin 3A <=> Precorrin 3B. Precorrin 3A + Oxygen + NADH + H+ <=> Precorrin 3B + NAD+ + H2O (R05217, EC 1.14.13.83). Catalysed by precorrin-3B synthase: AFR_33980.
4. Precorrin 3B <=> Precorrin 4. S-Adenosyl-L-methionine + Precorrin 3B <=> S-Adenosyl-L-homocysteine + Precorrin 4 (R05180, EC 2.1.1.131). Catalysed by precorrin-2 C20-methyltransferase / precorrin-3B C17-methyltransferase: AFR_33990.
5. Precorrin 4 <=> Precorrin 5. S-Adenosyl-L-methionine + Precorrin 4 <=> S-Adenosyl-L-homocysteine + Precorrin 5 (R05181, EC 2.1.1.133). Catalysed by precorrin-4/cobalt-precorrin-4 C11-methyltransferase: AFR_34000.
6. Precorrin 5 <=> Precorrin 6X. Precorrin 6X + Acetate + S-Adenosyl-L-homocysteine <=> Precorrin 5 + S-Adenosyl-L-methionine + H2O (R05219, EC 2.1.1.152). Catalysed by precorrin-6A synthase: AFR_33965.
7. Precorrin 6X <=> Precorrin 6Y. Precorrin 6Y + NADP+ <=> Precorrin 6X + NADPH + H+ (R05150, EC 1.3.1.54). Catalysed by precorrin-6A/cobalt-precorrin-6A reductase: AFR_33995.
8. Precorrin 6Y <=> Precorrin 8X. 2 S-Adenosyl-L-methionine + Precorrin 6Y <=> 2 S-Adenosyl-L-homocysteine + Precorrin 8X + CO2 (R05149, EC 2.1.1.132). Catalysed by precorrin-6B C5,15-methyltransferase / cobalt-precorrin-6B C5,C15-methyltransferase: AFR_34005.
9. Precorrin 8X <=> Hydrogenobyrinate (R05177, EC 5.4.99.61). Catalysed by precorrin-8X/cobalt-precorrin-8 methylmutase: AFR_33985.
10. Hydrogenobyrinate <=> Hydrogenobyrinate a,c diamide. Hydrogenobyrinate + 2 L-Glutamine + 2 ATP + 2 H2O <=> Hydrogenobyrinate a,c diamide + 2 Orthophosphate + 2 L-Glutamate + 2 ADP (R05224, EC 6.3.5.9). Catalysed by cobyrinic acid a,c-diamide synthase: AFR_07340, AFR_26915.
11. Hydrogenobyrinate a,c diamide <=> Cob(II)yrinate a,c diamide. Hydrogenobyrinate a,c diamide + Cobalt ion + ATP + H2O <=> Cob(II)yrinate a,c diamide + Orthophosphate + ADP + H+ (R05227, EC 6.6.1.2). Catalysed by cobaltochelatase CobN: cobN (AFR_33975).

## Reaction sequence 56 (genes listed for only part of it)
1. GTP <=> 2,5-Diamino-6-(5-phospho-D-ribosylamino)pyrimidin-4(3H)-one. GTP + 4 H2O <=> Formate + 2,5-Diamino-6-(5-phospho-D-ribosylamino)pyrimidin-4(3H)-one + 2 Orthophosphate (R00425, EC 3.5.4.25). Catalysed by GTP cyclohydrolase II: AFR_08995, AFR_19715; 3,4-dihydroxy 2-butanone 4-phosphate synthase / GTP cyclohydrolase II: AFR_30510.
2. 2,5-Diamino-6-(5-phospho-D-ribosylamino)pyrimidin-4(3H)-one <=> 5-Amino-6-(5'-phosphoribosylamino)uracil. 2,5-Diamino-6-(5-phospho-D-ribosylamino)pyrimidin-4(3H)-one + H2O <=> 5-Amino-6-(5'-phosphoribosylamino)uracil + Ammonia (R03459, EC 3.5.4.26). Catalysed by diaminohydroxyphosphoribosylaminopyrimidine deaminase / 5-amino-6-(5-phosphoribosylamino)uracil reductase: AFR_30520.
3. 5-Amino-6-(5'-phosphoribosylamino)uracil <=> 5-Amino-6-(5'-phospho-D-ribitylamino)uracil. 5-Amino-6-(5'-phospho-D-ribitylamino)uracil + NADP+ <=> 5-Amino-6-(5'-phosphoribosylamino)uracil + NADPH + H+ (R03458, EC 1.1.1.193). Catalysed by diaminohydroxyphosphoribosylaminopyrimidine deaminase / 5-amino-6-(5-phosphoribosylamino)uracil reductase: AFR_30520.
4. 5-Amino-6-(5'-phospho-D-ribitylamino)uracil <=> 5-Amino-6-(1-D-ribitylamino)uracil. Reaction R07280. No gene is listed for this step.
5. New starting compound: D-Ribulose 5-phosphate <=> L-3,4-Dihydroxybutan-2-one 4-phosphate. D-Ribulose 5-phosphate <=> L-3,4-Dihydroxybutan-2-one 4-phosphate + Formate (R07281, EC 4.1.99.12). Catalysed by 3,4-dihydroxy 2-butanone 4-phosphate synthase / GTP cyclohydrolase II: AFR_30510.
6. 5-Amino-6-(1-D-ribitylamino)uracil + L-3,4-Dihydroxybutan-2-one 4-phosphate <=> 6,7-Dimethyl-8-(D-ribityl)lumazine. 5-Amino-6-(1-D-ribitylamino)uracil + L-3,4-Dihydroxybutan-2-one 4-phosphate <=> 6,7-Dimethyl-8-(D-ribityl)lumazine + 2 H2O + Orthophosphate (R04457, EC 2.5.1.78). Catalysed by 6,7-dimethyl-8-ribityllumazine synthase: ribH (AFR_30505).
7. 6,7-Dimethyl-8-(D-ribityl)lumazine <=> Riboflavin. 2 6,7-Dimethyl-8-(D-ribityl)lumazine <=> Riboflavin + 5-Amino-6-(1-D-ribitylamino)uracil (R00066, EC 2.5.1.9). Catalysed by riboflavin synthase: AFR_30515.
8. Riboflavin <=> FMN. ATP + Riboflavin <=> ADP + FMN (R00549, EC 2.7.1.26). Catalysed by riboflavin kinase / FMN adenylyltransferase: AFR_35920.
9. FMN <=> FAD. ATP + FMN <=> Diphosphate + FAD (R00161, EC 2.7.7.2). Catalysed by riboflavin kinase / FMN adenylyltransferase: AFR_35920.

## Reaction sequence 57 (genes listed for only part of it)
1. L-Leucine <=> 4-Methyl-2-oxopentanoate. L-Leucine + 2-Oxoglutarate <=> 4-Methyl-2-oxopentanoate + L-Glutamate (R01090, EC 2.6.1.42). Catalysed by branched-chain amino acid aminotransferase: AFR_29675, AFR_36855.
2. 4-Methyl-2-oxopentanoate + Enzyme N6-(lipoyl)lysine => [Dihydrolipoyllysine-residue (2-methylpropanoyl)transferase] S-(3-methylbutanoyl)dihydrolipoyllysine. 4-Methyl-2-oxopentanoate + Thiamin diphosphate <=> 3-Methyl-1-hydroxybutyl-ThPP + CO2 (R07601, EC 1.2.4.4). Catalysed by 2-oxoisovalerate dehydrogenase E1 component subunit alpha: AFR_00490, AFR_16920; 2-oxoisovalerate dehydrogenase E1 component subunit beta: AFR_00485, AFR_16925; 2-oxoisovalerate dehydrogenase E1 component: AFR_08790. Then: 3-Methyl-1-hydroxybutyl-ThPP + Enzyme N6-(lipoyl)lysine <=> [Dihydrolipoyllysine-residue (2-methylpropanoyl)transferase] S-(3-methylbutanoyl)dihydrolipoyllysine + Thiamin diphosphate (R07602, EC 1.2.4.4). Catalysed by 2-oxoisovalerate dehydrogenase E1 component subunit alpha: AFR_00490, AFR_16920; 2-oxoisovalerate dehydrogenase E1 component subunit beta: AFR_00485, AFR_16925; 2-oxoisovalerate dehydrogenase E1 component: AFR_08790.
3. [Dihydrolipoyllysine-residue (2-methylpropanoyl)transferase] S-(3-methylbutanoyl)dihydrolipoyllysine <=> 3-Methylbutanoyl-CoA + Enzyme N6-(dihydrolipoyl)lysine. 3-Methylbutanoyl-CoA + Enzyme N6-(dihydrolipoyl)lysine <=> CoA + [Dihydrolipoyllysine-residue (2-methylpropanoyl)transferase] S-(3-methylbutanoyl)dihydrolipoyllysine (R04097, EC 2.3.1.168). Catalysed by 2-oxoisovalerate dehydrogenase E2 component (dihydrolipoyl transacylase): AFR_00480, AFR_16930.
4. Enzyme N6-(dihydrolipoyl)lysine <=> Enzyme N6-(lipoyl)lysine. Reaction R07618 (AFR_09260, AFR_25210), as in step 6 of reaction sequence 1.
5. From the product of step 3: 3-Methylbutanoyl-CoA <=> 3-Methylcrotonyl-CoA. 3-Methylbutanoyl-CoA + FAD <=> 3-Methylcrotonyl-CoA + FADH2 (R04095, EC 1.3.8.7). Catalysed by acyl-CoA dehydrogenase: AFR_23160, AFR_38900, AFR_38985.
6. 3-Methylcrotonyl-CoA <=> 3-Methylglutaconyl-CoA. Reaction R04138. No gene is listed for this step.
7. 3-Methylglutaconyl-CoA <=> (S)-3-Hydroxy-3-methylglutaryl-CoA. (S)-3-Hydroxy-3-methylglutaryl-CoA <=> 3-Methylglutaconyl-CoA + H2O (R02085, EC 4.2.1.18). Catalysed by methylglutaconyl-CoA hydratase: AFR_07825.
8. (S)-3-Hydroxy-3-methylglutaryl-CoA <=> Acetoacetate. (S)-3-Hydroxy-3-methylglutaryl-CoA <=> Acetyl-CoA + Acetoacetate (R01360, EC 4.1.3.4). Catalysed by hydroxymethylglutaryl-CoA lyase: AFR_00175, AFR_17570.

## Reaction sequence 58 (genes listed for only part of it)
1. L-Aspartate <=> 4-Phospho-L-aspartate. Reaction R00480 (AFR_41745), as in step 1 of reaction sequence 8.
2. 4-Phospho-L-aspartate <=> L-Aspartate 4-semialdehyde. Reaction R02291 (AFR_09010, AFR_41740), as in step 2 of reaction sequence 8.
3. L-Aspartate 4-semialdehyde <=> L-Homoserine. Reaction R01773 (AFR_37485), as in step 3 of reaction sequence 19. Alternatively: Reaction R01775 (AFR_37485), as in step 3 of reaction sequence 19.
4. L-Homoserine <=> O-Succinyl-L-homoserine. Reaction R01777. No gene is listed for this step.
5. O-Succinyl-L-homoserine <=> L-Cystathionine. O-Succinyl-L-homoserine + L-Cysteine <=> L-Cystathionine + Succinate (R03260, EC 2.5.1.48). Catalysed by cystathionine gamma-synthase: AFR_05505.
6. From the product of step 3: L-Homoserine <=> O-Phospho-L-homoserine. Reaction R01771 (AFR_37455, AFR_22985), as in step 4 of reaction sequence 19.
7. O-Phospho-L-homoserine <=> L-Cystathionine. Reaction R13363. No gene is listed for this step.
8. L-Cystathionine <=> L-Homocysteine. L-Cystathionine + H2O <=> L-Homocysteine + Ammonia + Pyruvate (R01286, EC 4.4.1.13). Catalysed by cysteine-S-conjugate beta-lyase: AFR_11150.
9. L-Homocysteine <=> L-Methionine. 5-Methyltetrahydrofolate + L-Homocysteine <=> Tetrahydrofolate + L-Methionine (R00946, EC 2.1.1.13). Catalysed by 5-methyltetrahydrofolate--homocysteine methyltransferase: metH (AFR_26565).

## Reaction sequence 59
1. Cob(II)yrinate a,c diamide <=> Adenosyl cobyrinate a,c diamide. 2 ATP + 2 Cob(II)yrinate a,c diamide + [Reduced NADPH---hemoprotein reductase] <=> 2 Triphosphate + 2 Adenosyl cobyrinate a,c diamide + [Oxidized NADPH---hemoprotein reductase] (R12184, EC 2.5.1.17). Catalysed by cob(I)alamin adenosyltransferase: AFR_37315; cob(I)alamin adenosyltransferase: AFR_26920.
2. Adenosyl cobyrinate a,c diamide <=> Adenosyl cobyrinate hexaamide. Adenosyl cobyrinate a,c diamide + 4 L-Glutamine + 4 ATP + 4 H2O <=> Adenosyl cobyrinate hexaamide + 4 L-Glutamate + 4 Orthophosphate + 4 ADP (R05225, EC 6.3.5.10). Catalysed by adenosylcobyric acid synthase: AFR_07290.
3. Adenosyl cobyrinate hexaamide <=> Adenosyl cobinamide. ATP + Adenosyl cobyrinate hexaamide + (R)-1-Aminopropan-2-ol <=> ADP + Orthophosphate + Adenosyl cobinamide (R07302, EC 6.3.1.10). Catalysed by adenosylcobinamide-phosphate synthase: AFR_07285.

This pathway is Metabolic pathways - Actinoplanes friuliensis.
KEGG pathway afs01100
